A KEGG organism pathway
Organism: Rickettsia rickettsii Hauke (Prokaryotes > Bacteria > Alphaproteobacteria > Rickettsia)
Projected from a reference pathway through KEGG orthologs, so not all of it need apply to this organism.

Reactions:
- Dhurrin => (S)-4-Hydroxymandelonitrile. Dhurrin + H2O <=> (S)-4-Hydroxymandelonitrile + beta-D-Glucose (R10035, EC 3.2.1.21). Catalysed by beta-glucosidase: RPM_06075.
- Glycine <=> L-Serine. 5,10-Methylenetetrahydrofolate + Glycine + H2O <=> Tetrahydrofolate + L-Serine (R00945, EC 2.1.2.1). Catalysed by glycine hydroxymethyltransferase: glyA (RPM_06335).
- Prunasin => Mandelonitrile. Prunasin + H2O <=> Mandelonitrile + D-Glucose (R02558, EC 3.2.1.21). Catalysed by beta-glucosidase: RPM_06075.
- Amygdalin => Prunasin. Prunasin + D-Glucose <=> Amygdalin + H2O (R02985, EC 3.2.1.21). Catalysed by beta-glucosidase: RPM_06075.
- Lotaustralin => (2R)-2-Hydroxy-2-methylbutanenitrile. Lotaustralin + H2O <=> (2R)-2-Hydroxy-2-methylbutanenitrile + beta-D-Glucose (R10039, EC 3.2.1.21). Catalysed by beta-glucosidase: RPM_06075.
- Linamarin => Acetone cyanohydrin. Linamarin + H2O <=> Acetone cyanohydrin + beta-D-Glucose (R10040, EC 3.2.1.21). Catalysed by beta-glucosidase: RPM_06075.

Name of this pathway: Cyanoamino acid metabolism - Rickettsia rickettsii Hauke
KEGG pathway rrh00460
Class: Metabolism > Metabolism of other amino acids
